Reactions with no subsystem in Komagataella phaffii GS115 (part 12 of 128)
Subsystem of pcSecPichia (edkerk/pcSecYeastSpecies), a genome-scale metabolic model of Komagataella phaffii GS115. It holds 18061 reactions and 849 genes.

1979. glycine-cleavage complex (lipoylprotein), mitochondrial (GCCam_no_3_fwd)
   H+ + Glycine + Lipoylprotein → CO2 + S-Aminomethyldihydrolipoylprotein  (mitochondrion)
   Genes: PAS_chr2-2_0492

1980. glycine-cleavage complex (lipoylprotein), mitochondrial (GCCam_no_3_rvs)
   CO2 + S-Aminomethyldihydrolipoylprotein → H+ + Glycine + Lipoylprotein  (mitochondrion)
   Genes: PAS_chr2-2_0492

1981. glycine-cleavage complex (lipoylprotein), mitochondrial (GCCam_no_4_fwd)
   H+ + Glycine + Lipoylprotein → CO2 + S-Aminomethyldihydrolipoylprotein  (mitochondrion)
   Genes: PAS_FragB_0009

1982. glycine-cleavage complex (lipoylprotein), mitochondrial (GCCam_no_4_rvs)
   CO2 + S-Aminomethyldihydrolipoylprotein → H+ + Glycine + Lipoylprotein  (mitochondrion)
   Genes: PAS_FragB_0009

1983. glycine-cleavage complex (lipoylprotein), mitochondrial (GCCcm_no_1_rvs)
   H+ + NADH + Lipoylprotein → NAD+ + Dihydrolipoylprotein  (mitochondrion)
   Genes: PAS_FragB_0053

1984. glycine-cleavage complex (lipoylprotein), mitochondrial (GCCcm_no_2_fwd)
   NAD+ + Dihydrolipoylprotein → H+ + NADH + Lipoylprotein  (mitochondrion)
   Genes: PAS_chr2-2_0048

1985. glycine-cleavage complex (lipoylprotein), mitochondrial (GCCcm_no_2_rvs)
   H+ + NADH + Lipoylprotein → NAD+ + Dihydrolipoylprotein  (mitochondrion)
   Genes: PAS_chr2-2_0048

1986. glycine-cleavage complex (lipoylprotein), mitochondrial (GCCcm_no_3_fwd)
   NAD+ + Dihydrolipoylprotein → H+ + NADH + Lipoylprotein  (mitochondrion)
   Genes: PAS_chr2-2_0492

1987. glycine-cleavage complex (lipoylprotein), mitochondrial (GCCcm_no_3_rvs)
   H+ + NADH + Lipoylprotein → NAD+ + Dihydrolipoylprotein  (mitochondrion)
   Genes: PAS_chr2-2_0492

1988. glycine-cleavage complex (lipoylprotein), mitochondrial (GCCcm_no_4_fwd)
   NAD+ + Dihydrolipoylprotein → H+ + NADH + Lipoylprotein  (mitochondrion)
   Genes: PAS_FragB_0009

1989. glycine-cleavage complex (lipoylprotein), mitochondrial (GCCcm_no_4_rvs)
   H+ + NADH + Lipoylprotein → NAD+ + Dihydrolipoylprotein  (mitochondrion)
   Genes: PAS_FragB_0009

1990. glycine-cleavage complex (lipoylprotein) irreversible, mitochondrial (GCCbim_no_2_fwd)
   Tetrahydrofolate + S-Aminomethyldihydrolipoylprotein → 5,10-Methylenetetrahydrofolate + Ammonium + Dihydrolipoylprotein  (mitochondrion)
   Genes: PAS_chr2-2_0048

1991. glycine-cleavage complex (lipoylprotein) irreversible, mitochondrial (GCCbim_no_3_fwd)
   Tetrahydrofolate + S-Aminomethyldihydrolipoylprotein → 5,10-Methylenetetrahydrofolate + Ammonium + Dihydrolipoylprotein  (mitochondrion)
   Genes: PAS_chr2-2_0492

1992. glycine-cleavage complex (lipoylprotein) irreversible, mitochondrial (GCCbim_no_4_fwd)
   Tetrahydrofolate + S-Aminomethyldihydrolipoylprotein → 5,10-Methylenetetrahydrofolate + Ammonium + Dihydrolipoylprotein  (mitochondrion)
   Genes: PAS_FragB_0009

1993. leucyl-tRNA synthetase, mitochondrial (LEUTRSm_no_1_fwd)
   ATP + L-Leucine + tRNA(Leu) → Diphosphate + AMP + L-Leucyl-tRNA(Leu)  (mitochondrion)
   Genes: PAS_chr1-4_0534

1994. isoleucyl-tRNA synthetase, mitochondrial (ILETRSm_no_1_fwd)
   ATP + L-Isoleucine + tRNA(Ile) → Diphosphate + AMP + L-Isoleucyl-tRNA(Ile)  (mitochondrion)
   Genes: PAS_chr2-1_0123

1995. Alanyl-tRNA synthetase (ALATRSm)
   ATP + L-Alanine + tRNA(Ala) → Diphosphate + AMP + L-Alanyl-tRNA(Ala)  (mitochondrion)

1996. D-arabitol dehydrogenase (D-ribulose-forming) (DABTDEH)
   H+ + NADH + D-ribulose → NAD+ + D-Arabitol  (cytoplasm) Closed in the default model.

1997. Ubiquitin of protein (ERAD4M)
   H2O + ATP + Ubiquitin → Diphosphate + H+ + AMP + Ubiquitin_for_Transfer  (cytoplasm)

1998. O-linked mannosyl transferase (OPMT1_no_1_fwd)
   GDP-D-mannose + (Man)1 (Ser/Thr)1 → GDP + (Man)2 (Ser/Thr)1  (Golgi)
   Genes: PAS_chr2-1_0256

1999. O-linked mannosyl transferase (OPMT2_no_1_fwd)
   GDP-D-mannose + (Man)2 (Ser/Thr)1 → GDP + (Man)3 (Ser/Thr)1  (Golgi)
   Genes: PAS_chr2-1_0256

2000. O-glycan contribution to mannan (Oglycmann)
   (Man)3 (Ser/Thr)1 → 3 Mannan  (Golgi)

2001. O-linked mannosyl transferase (OPMT2_no_2_fwd)
   GDP-D-mannose + (Man)2 (Ser/Thr)1 → GDP + (Man)3 (Ser/Thr)1  (Golgi)
   Genes: PAS_chr2-1_0212

2002. O-linked mannosyl transferase (OPMT2_no_3_fwd)
   GDP-D-mannose + (Man)2 (Ser/Thr)1 → GDP + (Man)3 (Ser/Thr)1  (Golgi)
   Genes: PAS_chr4_0777

2003. O-linked mannosyl transferase (OPMT2_no_4_fwd)
   GDP-D-mannose + (Man)2 (Ser/Thr)1 → GDP + (Man)3 (Ser/Thr)1  (Golgi)
   Genes: PAS_chr1-1_0286

2004. O-linked mannosyl transferase (OPMT2_no_5_fwd)
   GDP-D-mannose + (Man)2 (Ser/Thr)1 → GDP + (Man)3 (Ser/Thr)1  (Golgi)
   Genes: PAS_chr1-3_0138

2005. O-linked mannosyl transferase (OPMT2_no_6_fwd)
   GDP-D-mannose + (Man)2 (Ser/Thr)1 → GDP + (Man)3 (Ser/Thr)1  (Golgi)
   Genes: PAS_chr3_0215

2006. O-linked mannosyl transferase (OPMT1_no_2_fwd)
   GDP-D-mannose + (Man)1 (Ser/Thr)1 → GDP + (Man)2 (Ser/Thr)1  (Golgi)
   Genes: PAS_chr2-1_0212

2007. O-linked mannosyl transferase (OPMT1_no_3_fwd)
   GDP-D-mannose + (Man)1 (Ser/Thr)1 → GDP + (Man)2 (Ser/Thr)1  (Golgi)
   Genes: PAS_chr4_0777

2008. O-linked mannosyl transferase (OPMT1_no_4_fwd)
   GDP-D-mannose + (Man)1 (Ser/Thr)1 → GDP + (Man)2 (Ser/Thr)1  (Golgi)
   Genes: PAS_chr1-1_0286

2009. O-linked mannosyl transferase (OPMT1_no_5_fwd)
   GDP-D-mannose + (Man)1 (Ser/Thr)1 → GDP + (Man)2 (Ser/Thr)1  (Golgi)
   Genes: PAS_chr1-3_0138

2010. O-linked mannosyl transferase (OPMT1_no_6_fwd)
   GDP-D-mannose + (Man)1 (Ser/Thr)1 → GDP + (Man)2 (Ser/Thr)1  (Golgi)
   Genes: PAS_chr3_0215

2011. Carbonate dehydratase (HCO3DH_no_1_rvs)
   H2O + CO2 → H+ + Bicarbonate  (mitochondrion)
   Genes: PAS_chr4_0578

2012. sphingoid base-phosphate phosphatase (sphingosine 1-phosphate), endoplasmic reticulum (SBPP3er_no_1_fwd)
   H2O + sphingosine 1-phosphate → Phosphate + sphingosine  (endoplasmic reticulum)
   Genes: PAS_chr3_0597

2013. Glycolipid 1,6-alpha-D-mannosyltransferase, Golgi apparatus (G16MTg_no_1_fwd)
   GDP-D-mannose + beta-D-Mannosyldiacetylchitobiosyldiphosphodolichol → GDP + H+ + alpha-D-mannosyl-beta-D-mannosyl-diacetylchitobiosyldiphosphodolichol  (Golgi)
   Genes: PAS_chr3_1162

2014. Glycolipid 1,3-alpha-D-mannosyltransferase, Golgi apparatus (G13MTg_no_1_fwd)
   GDP-D-mannose + alpha-D-mannosyl-beta-D-mannosyl-diacetylchitobiosyldiphosphodolichol → GDP + H+ + (alpha-D-mannosyl)2-beta-D-mannosyl-diacetylchitobiosyldiphosphodolichol  (Golgi)
   Genes: PAS_chr3_1162

2015. Glycolipid 1,2-alpha-D-mannosyltransferase, Golgi apparatus (G12MT1g_no_1_fwd)
   GDP-D-mannose + (alpha-D-mannosyl)2-beta-D-mannosyl-diacetylchitobiosyldiphosphodolichol → GDP + H+ + (alpha-D-mannosyl)3-beta-D-mannosyl-diacetylchitodiphosphodolichol  (Golgi)
   Genes: PAS_chr3_1162

2016. Glycolipid 1,2-alpha-D-mannosyltransferase, Golgi apparatus (G12MT2g_no_1_fwd)
   GDP-D-mannose + (alpha-D-mannosyl)3-beta-D-mannosyl-diacetylchitodiphosphodolichol → GDP + H+ + (alpha-D-Mannosyl)4-beta-D-mannosyl-diacetylchitobiosyldiphosphodolichol  (Golgi)
   Genes: PAS_chr3_1162

2017. Glycolipid 1,2-alpha-D-mannosyltransferase, Golgi apparatus (G12MT2g_no_2_fwd)
   GDP-D-mannose + (alpha-D-mannosyl)3-beta-D-mannosyl-diacetylchitodiphosphodolichol → GDP + H+ + (alpha-D-Mannosyl)4-beta-D-mannosyl-diacetylchitobiosyldiphosphodolichol  (Golgi)
   Genes: PAS_chr2-2_0201

2018. Glycolipid 1,2-alpha-D-mannosyltransferase, Golgi apparatus (G12MT2g_no_3_fwd)
   GDP-D-mannose + (alpha-D-mannosyl)3-beta-D-mannosyl-diacetylchitodiphosphodolichol → GDP + H+ + (alpha-D-Mannosyl)4-beta-D-mannosyl-diacetylchitobiosyldiphosphodolichol  (Golgi)
   Genes: PAS_chr1-4_0050

2019. Glycolipid 1,2-alpha-D-mannosyltransferase, Golgi apparatus (G12MT2g_no_4_fwd)
   GDP-D-mannose + (alpha-D-mannosyl)3-beta-D-mannosyl-diacetylchitodiphosphodolichol → GDP + H+ + (alpha-D-Mannosyl)4-beta-D-mannosyl-diacetylchitobiosyldiphosphodolichol  (Golgi)
   Genes: PAS_chr2-2_0105

2020. Glycolipid 1,2-alpha-D-mannosyltransferase, Golgi apparatus (G12MT1g_no_2_fwd)
   GDP-D-mannose + (alpha-D-mannosyl)2-beta-D-mannosyl-diacetylchitobiosyldiphosphodolichol → GDP + H+ + (alpha-D-mannosyl)3-beta-D-mannosyl-diacetylchitodiphosphodolichol  (Golgi)
   Genes: PAS_chr2-2_0201

2021. Glycolipid 1,2-alpha-D-mannosyltransferase, Golgi apparatus (G12MT1g_no_3_fwd)
   GDP-D-mannose + (alpha-D-mannosyl)2-beta-D-mannosyl-diacetylchitobiosyldiphosphodolichol → GDP + H+ + (alpha-D-mannosyl)3-beta-D-mannosyl-diacetylchitodiphosphodolichol  (Golgi)
   Genes: PAS_chr1-4_0050

2022. Glycolipid 1,2-alpha-D-mannosyltransferase, Golgi apparatus (G12MT1g_no_4_fwd)
   GDP-D-mannose + (alpha-D-mannosyl)2-beta-D-mannosyl-diacetylchitobiosyldiphosphodolichol → GDP + H+ + (alpha-D-mannosyl)3-beta-D-mannosyl-diacetylchitodiphosphodolichol  (Golgi)
   Genes: PAS_chr2-2_0105

2023. Glycolipid 1,3-alpha-D-mannosyltransferase, Golgi apparatus (G13MTg_no_2_fwd)
   GDP-D-mannose + alpha-D-mannosyl-beta-D-mannosyl-diacetylchitobiosyldiphosphodolichol → GDP + H+ + (alpha-D-mannosyl)2-beta-D-mannosyl-diacetylchitobiosyldiphosphodolichol  (Golgi)
   Genes: PAS_chr2-2_0201

2024. Glycolipid 1,3-alpha-D-mannosyltransferase, Golgi apparatus (G13MTg_no_3_fwd)
   GDP-D-mannose + alpha-D-mannosyl-beta-D-mannosyl-diacetylchitobiosyldiphosphodolichol → GDP + H+ + (alpha-D-mannosyl)2-beta-D-mannosyl-diacetylchitobiosyldiphosphodolichol  (Golgi)
   Genes: PAS_chr1-4_0050

2025. Glycolipid 1,3-alpha-D-mannosyltransferase, Golgi apparatus (G13MTg_no_4_fwd)
   GDP-D-mannose + alpha-D-mannosyl-beta-D-mannosyl-diacetylchitobiosyldiphosphodolichol → GDP + H+ + (alpha-D-mannosyl)2-beta-D-mannosyl-diacetylchitobiosyldiphosphodolichol  (Golgi)
   Genes: PAS_chr2-2_0105

2026. Glycolipid 1,6-alpha-D-mannosyltransferase, Golgi apparatus (G16MTg_no_2_fwd)
   GDP-D-mannose + beta-D-Mannosyldiacetylchitobiosyldiphosphodolichol → GDP + H+ + alpha-D-mannosyl-beta-D-mannosyl-diacetylchitobiosyldiphosphodolichol  (Golgi)
   Genes: PAS_chr2-2_0201

2027. Glycolipid 1,6-alpha-D-mannosyltransferase, Golgi apparatus (G16MTg_no_3_fwd)
   GDP-D-mannose + beta-D-Mannosyldiacetylchitobiosyldiphosphodolichol → GDP + H+ + alpha-D-mannosyl-beta-D-mannosyl-diacetylchitobiosyldiphosphodolichol  (Golgi)
   Genes: PAS_chr1-4_0050

2028. Glycolipid 1,6-alpha-D-mannosyltransferase, Golgi apparatus (G16MTg_no_4_fwd)
   GDP-D-mannose + beta-D-Mannosyldiacetylchitobiosyldiphosphodolichol → GDP + H+ + alpha-D-mannosyl-beta-D-mannosyl-diacetylchitobiosyldiphosphodolichol  (Golgi)
   Genes: PAS_chr2-2_0105

2029. D-arabinose 1-dehydrogenase (NAD-dependent) (ARAB1D1_no_1_fwd)
   NAD+ + D-Arabinose → H+ + NADH + D-Arabinono-1,4-lactone  (cytoplasm)
   Genes: PAS_chr2-1_0775

2030. D-arabinono-1,4-lactone oxidase (ARAB14LO_no_1_fwd)
   Oxygen + D-Arabinono-1,4-lactone → H2O2 + D-erythro-Ascorbate  (cytoplasm)
   Genes: PAS_chr2-1_0197

2031. D-arabinono-1,4-lactone oxidase (ARAB14LO_no_1_rvs)
   H2O2 + D-erythro-Ascorbate → Oxygen + D-Arabinono-1,4-lactone  (cytoplasm)
   Genes: PAS_chr2-1_0197

2032. Dihydroneopterin monophosphate dephosphorylase (DNMPPA_no_1_fwd)
   H2O + Dihydroneopterin monophosphate → Phosphate + Dihydroneopterin  (cytoplasm)
   Genes: PAS_chr4_0405

2033. 3',5'-cyclic-nucleotide phosphodiesterase (PDE2_no_1_fwd)
   H2O + 3',5'-Cyclic dAMP → H+ + dAMP  (cytoplasm)
   Genes: PAS_FragB_0008

2034. phospholipase B (phosphatidylcholine), yeast-specific (extracellular) (pla2_2e_no_1_fwd)
   H2O + Phosphatidylcholine, yeast-specific → H+ + Average fatty acid + 1-Acyl-sn-glycerol-3-phosphocholine, yeast-specific  (extracellular)
   Genes: PAS_chr4_0153

2035. phospholipase B (1-Acyl-sn-glycerol-3-phosphocholine), yeast-specific (extracellular) (plbpc_ppe2_no_1_fwd)
   H2O + 1-Acyl-sn-glycerol-3-phosphocholine, yeast-specific → H+ + Average fatty acid + sn-glycero-3-Phosphocholine  (extracellular)
   Genes: PAS_chr4_0153

2036. phospholipase B (1-Acyl-sn-glycerol-3-phosphocholine), yeast-specific (extracellular) (plbpc_ppe2_no_2_fwd)
   H2O + 1-Acyl-sn-glycerol-3-phosphocholine, yeast-specific → H+ + Average fatty acid + sn-glycero-3-Phosphocholine  (extracellular)
   Genes: PAS_chr1-1_0009

2037. phospholipase B (phosphatidylcholine), yeast-specific (extracellular) (pla2_2e_no_2_fwd)
   H2O + Phosphatidylcholine, yeast-specific → H+ + Average fatty acid + 1-Acyl-sn-glycerol-3-phosphocholine, yeast-specific  (extracellular)
   Genes: PAS_chr2-1_0466

2038. L-sorbitol dehydrogenase (L-sorbose-producing) (SBTD_L_no_1_fwd)
   NAD+ + L-Sorbitol → H+ + NADH + L-Sorbose  (cytoplasm)
   Genes: PAS_chr1-1_0490

2039. episterol ester hydrolase, yeast-specific (extracellular) (EPISTESTH_Ppe_no_1_fwd)
   H2O + episterol ester, yeast-specific → H+ + Average fatty acid + episterol  (extracellular)
   Genes: PAS_chr2-1_0409

2040. ergosterol ester hydrolase, yeast-specific (extracellular) (ERGSTESTH_Ppe_no_1_fwd)
   H2O + ergosterol ester, yeast-specific → H+ + Average fatty acid + Ergosterol  (extracellular)
   Genes: PAS_chr2-1_0409

2041. fecosterol ester hydrolase, yeast-specific (extracellular (FECOSTESTH_Ppe_no_1_fwd)
   H2O + fecosterol ester, yeast-specific → H+ + Average fatty acid + fecosterol  (extracellular)
   Genes: PAS_chr2-1_0409

2042. lanosterol ester hydrolase, yeast-specific (extracellular) (LANOSTESTH_Ppe_no_1_fwd)
   H2O + lanosterol ester, yeast-specific → H+ + Average fatty acid + Lanosterol  (extracellular)
   Genes: PAS_chr2-1_0409

2043. zymosterol ester hydrolase, yeast-specific (extracellular) (ZYMSTESTH_Ppe_no_1_fwd)
   H2O + zymosterol ester, yeast-specific → H+ + Average fatty acid + zymosterol  (extracellular)
   Genes: PAS_chr2-1_0409

2044. Exo-1,3-beta-glucan glucohydrase (13BGHe_no_1_fwd)
   H2O + 1,3-beta-D-Glucan → D-Glucose  (extracellular)
   Genes: PAS_chr2-1_0454

2045. Exo-1,3-beta-glucan glucohydrase (13BGHe_no_2_fwd)
   H2O + 1,3-beta-D-Glucan → D-Glucose  (extracellular)
   Genes: PAS_chr4_0692

2046. acid phosphatase, extracellular (secreted) (ACP1e_no_1_fwd)
   H2O + FMN → Phosphate + Riboflavin  (extracellular)
   Genes: PAS_chr2-1_0103

2047. acetyl-CoA synthetase (ACSp_no_1_fwd)
   CoA + ATP + Acetate → Acetyl-CoA + Diphosphate + AMP  (peroxisome)
   Genes: PAS_chr2-1_0767

2048. carnitine O-acetyltransferase, reverse direction, peroxisomal (CSNATp_no_1_fwd)
   Acetyl-CoA + Carnitine → CoA + O-Acetylcarnitine  (peroxisome)
   Genes: PAS_chr3_0069

2049. carnitine O-acetyltransferase, reverse direction, peroxisomal (CSNATp_no_1_rvs)
   CoA + O-Acetylcarnitine → Acetyl-CoA + Carnitine  (peroxisome)
   Genes: PAS_chr3_0069

2050. citrate synthase (CSp_no_1_fwd)
   H2O + Acetyl-CoA + Oxaloacetate → CoA + H+ + Citrate  (peroxisome)
   Genes: PAS_chr1-1_0475

2051. malate synthase (MALSp_no_1_fwd)
   H2O + Acetyl-CoA + Glyoxylate → CoA + L-Malate + H+  (peroxisome)
   Genes: PAS_chr4_0191

2052. malate dehydrogenase, peroxisomal (MDHp_no_1_fwd)
   NAD+ + L-Malate → Oxaloacetate + H+ + NADH  (peroxisome)
   Genes: PAS_chr4_0815

2053. aspartate transaminase, peroxisomal (ASPTAp_no_1_rvs)
   Oxaloacetate + L-Glutamate → 2-Oxoglutarate + L-Aspartate  (peroxisome)
   Genes: PAS_chr4_0974

2054. L-erythro-4-Hydroxyglutamate:2-oxoglutarate aminotransferase, peroxisomal (EHGLATp_no_1_fwd)
   2-Oxoglutarate + L-erythro-4-Hydroxyglutamate → L-Glutamate + 4-Hydroxy-2-oxoglutarate  (peroxisome)
   Genes: PAS_chr4_0974

2055. tyrosine transaminase, irreversible (peroxisomal) (TYRTAip_no_1_fwd)
   L-Glutamate + 3-(4-Hydroxyphenyl)pyruvate → 2-Oxoglutarate + L-Tyrosine  (peroxisome)
   Genes: PAS_chr4_0974

2056. aspartate transaminase, peroxisomal (ASPTAp_no_1_fwd)
   2-Oxoglutarate + L-Aspartate → Oxaloacetate + L-Glutamate  (peroxisome)
   Genes: PAS_chr4_0974

2057. malate dehydrogenase, peroxisomal (MDHp_no_1_rvs)
   Oxaloacetate + H+ + NADH → NAD+ + L-Malate  (peroxisome)
   Genes: PAS_chr4_0815

2058. adenylate kinase (ADK1_no_1_fwd)
   ATP + AMP → 2 ADP  (cytoplasm)
   Genes: PAS_chr3_0257

2059. adenylate kinase (ADK1_no_1_rvs)
   2 ADP → ATP + AMP  (cytoplasm)
   Genes: PAS_chr3_0257

2060. adentylate kinase (GTP) (ADK3_no_1_fwd)
   AMP + GTP → ADP + GDP  (cytoplasm)
   Genes: PAS_chr3_0257

2061. adentylate kinase (GTP) (ADK3_no_1_rvs)
   ADP + GDP → AMP + GTP  (cytoplasm)
   Genes: PAS_chr3_0257

2062. adentylate kinase (GTP) (ADK3m_no_1_fwd)
   AMP + GTP → ADP + GDP  (mitochondrion)
   Genes: PAS_chr2-1_0111

2063. adentylate kinase (GTP) (ADK3m_no_1_rvs)
   ADP + GDP → AMP + GTP  (mitochondrion)
   Genes: PAS_chr2-1_0111

2064. aldehyde dehydrogenase (indole-3-acetaldehyde, NAD), mitochondrial (ALDD20xm_no_1_fwd)
   H2O + NAD+ + Indole-3-acetaldehyde → 2 H+ + NADH + Indole-3-acetate  (mitochondrion)
   Genes: PAS_chr2-1_0506

2065. aldehyde dehydrogenase (indole-3-acetaldehyde, NAD), mitochondrial (ALDD20xm_no_2_fwd)
   H2O + NAD+ + Indole-3-acetaldehyde → 2 H+ + NADH + Indole-3-acetate  (mitochondrion)
   Genes: PAS_chr3_0987

2066. aldehyde dehydrogenase (indole-3-acetaldehyde, NAD), mitochondrial (ALDD20xm_no_3_fwd)
   H2O + NAD+ + Indole-3-acetaldehyde → 2 H+ + NADH + Indole-3-acetate  (mitochondrion)
   Genes: PAS_chr4_0043

2067. aldehyde dehydrogenase (indole-3-acetaldehyde, NAD), mitochondrial (ALDD20xm_no_4_fwd)
   H2O + NAD+ + Indole-3-acetaldehyde → 2 H+ + NADH + Indole-3-acetate  (mitochondrion)
   Genes: PAS_chr4_0470

2068. aldehyde dehydrogenase (indole-3-acetaldehyde, NADP), mitochondrial (ALDD20ym_no_1_fwd)
   H2O + NADP + Indole-3-acetaldehyde → 2 H+ + NADPH + Indole-3-acetate  (mitochondrion)
   Genes: PAS_chr2-1_0506

2069. aldehyde dehydrogenase (indole-3-acetaldehyde, NADP), mitochondrial (ALDD20ym_no_2_fwd)
   H2O + NADP + Indole-3-acetaldehyde → 2 H+ + NADPH + Indole-3-acetate  (mitochondrion)
   Genes: PAS_chr3_0987

2070. aldehyde dehydrogenase (indole-3-acetaldehyde, NADP), mitochondrial (ALDD20ym_no_3_fwd)
   H2O + NADP + Indole-3-acetaldehyde → 2 H+ + NADPH + Indole-3-acetate  (mitochondrion)
   Genes: PAS_chr4_0043

2071. aldehyde dehydrogenase (indole-3-acetaldehyde, NADP), mitochondrial (ALDD20ym_no_4_fwd)
   H2O + NADP + Indole-3-acetaldehyde → 2 H+ + NADPH + Indole-3-acetate  (mitochondrion)
   Genes: PAS_chr4_0470

2072. aldehyde dehydrogenase (acetylaldehyde, NADP), mitochondrial (ALDD2ym_no_1_fwd)
   H2O + NADP + Acetaldehyde → 2 H+ + NADPH + Acetate  (mitochondrion)
   Genes: PAS_chr2-1_0506

2073. aldehyde dehydrogenase (acetylaldehyde, NADP), mitochondrial (ALDD2ym_no_2_fwd)
   H2O + NADP + Acetaldehyde → 2 H+ + NADPH + Acetate  (mitochondrion)
   Genes: PAS_chr3_0987

2074. aldehyde dehydrogenase (acetylaldehyde, NADP), mitochondrial (ALDD2ym_no_3_fwd)
   H2O + NADP + Acetaldehyde → 2 H+ + NADPH + Acetate  (mitochondrion)
   Genes: PAS_chr4_0043

2075. aldehyde dehydrogenase (acetylaldehyde, NADP), mitochondrial (ALDD2ym_no_4_fwd)
   H2O + NADP + Acetaldehyde → 2 H+ + NADPH + Acetate  (mitochondrion)
   Genes: PAS_chr4_0470

2076. amidase (AMID_no_1_fwd)
   H2O + 4-Guanidinobutanamide → Ammonium + 4-Guanidinobutanoate  (cytoplasm)
   Genes: PAS_chr2-1_0400

2077. amidase (AMID_no_2_fwd)
   H2O + 4-Guanidinobutanamide → Ammonium + 4-Guanidinobutanoate  (cytoplasm)
   Genes: PAS_chr3_0283

2078. amidase (AMID2_no_1_fwd)
   H2O + 2-Phenylacetamide → Ammonium + Phenylacetate  (cytoplasm)
   Genes: PAS_chr3_0283

2079. AMP nucleosidase (AMPN_no_1_fwd)
   H2O + AMP → Adenine + alpha-D-Ribose 5-phosphate  (cytoplasm)
   Genes: PAS_c121_0009

2080. arabinose reductase (ARABR_no_1_fwd)
   H+ + NADPH + L-Arabinose → NADP + L-Arabinitol  (cytoplasm)
   Genes: PAS_chr2-1_0573

2081. arabinose reductase (ARABR_no_2_fwd)
   H+ + NADPH + L-Arabinose → NADP + L-Arabinitol  (cytoplasm)
   Genes: PAS_chr3_0744

2082. L-asparaginase, extracellular (ASNNe_no_1_fwd)
   H2O + L-Asparagine → Ammonium + L-Aspartate  (extracellular)
   Genes: PAS_chr2-2_0481

2083. ATP adenylyltransferase (ATPATF2_no_1_fwd)
   H+ + ADP + GTP → Phosphate + P1-(5'-adenosyl),P4-(5'-guanosyl) tetraphosphate  (cytoplasm)
   Genes: PAS_chr1-1_0323

2084. ATP adenylyltransferase (ATPATF3_no_1_fwd)
   H+ + GDP + GTP → Phosphate + P1,P4-Bis(5'-guanosyl) tetraphosphate  (cytoplasm)
   Genes: PAS_chr1-1_0323

2085. ATP diphosphohydrolase (ATPH1_no_1_fwd)
   2 H2O + ATP → 2 H+ + 2 Phosphate + AMP  (cytoplasm)
   Genes: PAS_chr1-1_0063

2086. cystathione b-lyase, peroxisomal (CYSTLp_no_1_fwd)
   H2O + L-Cystathionine → Ammonium + Pyruvate + L-Homocysteine  (peroxisome)
   Genes: PAS_chr2-1_0358

2087. deoxycytidine deaminase (DCYTD_no_1_fwd)
   H2O + H+ + Deoxycytidine → Ammonium + Deoxyuridine  (cytoplasm)
   Genes: PAS_chr3_0726

2088. 2-dehydropantoate 2-reductase, mitochondrial (DPRm_no_1_fwd)
   H+ + NADPH + 2-Dehydropantoate → NADP + (R)-Pantoate  (mitochondrion)
   Genes: PAS_chr1-1_0432

2089. Deoxyribokinase (DRBK_no_1_fwd)
   ATP + Deoxyribose → H+ + ADP + 2-Deoxy-D-ribose 5-phosphate  (cytoplasm)
   Genes: PAS_chr3_0604

2090. fatty-acid--CoA ligase (tetradecenoate) (FACOAL141_no_1_fwd)
   ATP + CoA + tetradecenoate → Diphosphate + AMP + Tetradecenoyl-CoA  (cytoplasm)
   Genes: PAS_chr2-1_0785

2091. fatty-acid--CoA ligase (hexadecenoate) (FACOAL161_no_1_fwd)
   ATP + CoA + Hexadecenoate → Diphosphate + AMP + Hexadecenoyl-CoA  (cytoplasm)
   Genes: PAS_chr2-1_0785

2092. hydroxyacylglutathione hydrolase, mitochondrial (GLYOXm_no_1_fwd)
   H2O + (R)-S-Lactoylglutathione → H+ + Reduced glutathione + D-Lactate  (mitochondrion)
   Genes: PAS_chr3_0783

2093. glutathione peroxidase, mitochondria (GTHPm_no_1_fwd)
   H2O2 + 2 Reduced glutathione → 2 H2O + Oxidized glutathione  (mitochondrion)
   Genes: PAS_chr1-4_0207

2094. glutathione oxidoreductase (GTHOm_no_1_fwd)
   H+ + NADPH + Oxidized glutathione → NADP + 2 Reduced glutathione  (mitochondrion)
   Genes: PAS_chr1-4_0207

2095. glutathione peroxidase, mitochondria (GTHPm_no_2_fwd)
   H2O2 + 2 Reduced glutathione → 2 H2O + Oxidized glutathione  (mitochondrion)
   Genes: PAS_chr2-2_0382

2096. glutathione oxidoreductase (GTHOm_no_2_fwd)
   H+ + NADPH + Oxidized glutathione → NADP + 2 Reduced glutathione  (mitochondrion)
   Genes: PAS_chr3_1011

2097. D-lactate dehydrogenase, mitochondrial (D_LACDm_no_1_fwd)
   2 Ferricytochrome c + D-Lactate → 2 H+ + Pyruvate + 2 Ferrocytochrome C  (mitochondrion)
   Genes: PAS_chr3_0674

2098. Cytochrome c peroxidase, mitochondrial (CCP2m_no_1_fwd)
   2 H+ + H2O2 + 2 Ferrocytochrome C → 2 H2O + 2 Ferricytochrome c  (mitochondrion)
   Genes: PAS_chr2-2_0127

2099. L-Lactate dehydrogenase, mitochondrial (L_LACDm_no_1_fwd)
   2 Ferricytochrome c + L-Lactate → 2 H+ + Pyruvate + 2 Ferrocytochrome C  (mitochondrion)
   Genes: PAS_chr3_0674

2100. Cytochrome c peroxidase, mitochondrial (CCP2m_no_2_fwd)
   2 H+ + H2O2 + 2 Ferrocytochrome C → 2 H2O + 2 Ferricytochrome c  (mitochondrion)
   Genes: PAS_chr2-1_0115

2101. L-Lactate dehydrogenase, mitochondrial (L_LACDm_no_2_fwd)
   2 Ferricytochrome c + L-Lactate → 2 H+ + Pyruvate + 2 Ferrocytochrome C  (mitochondrion)
   Genes: PAS_chr3_1021

2102. Cytochrome c peroxidase, mitochondrial (CCP2m_no_3_fwd)
   2 H+ + H2O2 + 2 Ferrocytochrome C → 2 H2O + 2 Ferricytochrome c  (mitochondrion)
   Genes: PAS_chr4_0018

2103. D-lactate dehydrogenase, mitochondrial (D_LACDm_no_2_fwd)
   2 Ferricytochrome c + D-Lactate → 2 H+ + Pyruvate + 2 Ferrocytochrome C  (mitochondrion)
   Genes: PAS_chr3_1021

2104. D-lactate dehydrogenase, mitochondrial (D_LACDm_no_3_fwd)
   2 Ferricytochrome c + D-Lactate → 2 H+ + Pyruvate + 2 Ferrocytochrome C  (mitochondrion)
   Genes: PAS_chr4_0018

2105. homocitrate synthase (HCITSn_no_1_fwd)
   H2O + 2-Oxoglutarate + Acetyl-CoA → H+ + CoA + Homocitrate  (nucleus)
   Genes: PAS_chr1-1_0313

2106. hydroxymethylpyrimidine kinase (ATP) (HMPK1_no_1_fwd)
   ATP + 4-Amino-5-hydroxymethyl-2-methylpyrimidine → H+ + ADP + 4-Amino-2-methyl-5-phosphomethylpyrimidine  (cytoplasm)
   Genes: PAS_chr3_0842

2107. hydroxymethylpyrimidine kinase (ATP) (HMPK1_no_2_fwd)
   ATP + 4-Amino-5-hydroxymethyl-2-methylpyrimidine → H+ + ADP + 4-Amino-2-methyl-5-phosphomethylpyrimidine  (cytoplasm)
   Genes: PAS_chr1-4_0141

2108. L-hydroxyproline reductase (NADP) (HPROb_no_1_fwd)
   2 H+ + NADPH + L-1-Pyrroline-3-hydroxy-5-carboxylate → NADP + trans-4-Hydroxy-L-proline  (cytoplasm)
   Genes: PAS_chr4_0398

2109. L-hydroxyproline dehydrogenase (NAD), mitochondrial (HPROxm_no_1_fwd)
   NAD+ + trans-4-Hydroxy-L-proline → 2 H+ + NADH + L-1-Pyrroline-3-hydroxy-5-carboxylate  (mitochondrion)
   Genes: PAS_chr2-2_0496

2110. L-1-pyrroline-3-hydroxy-5-carboxylate dehydrogenase (PHCDm_no_1_fwd)
   2 H2O + NAD+ + L-1-Pyrroline-3-hydroxy-5-carboxylate → H+ + NADH + L-erythro-4-Hydroxyglutamate  (mitochondrion)
   Genes: PAS_chr2-2_0496

2111. L-4-hydroxyglutamate semialdehyde dehydrogenase, mitochondrial (4HGLSDm_no_1_rvs)
   2 H+ + NADH + L-erythro-4-Hydroxyglutamate → H2O + NAD+ + L-4-Hydroxyglutamate semialdehyde  (mitochondrion)
   Genes: PAS_chr2-2_0496

2112. L-4-hydroxyglutamate semialdehyde dehydrogenase, mitochondrial (4HGLSDm_no_1_fwd)
   H2O + NAD+ + L-4-Hydroxyglutamate semialdehyde → 2 H+ + NADH + L-erythro-4-Hydroxyglutamate  (mitochondrion)
   Genes: PAS_chr2-2_0496

2113. L-hydroxyproline dehydrogenase (NADP), mitochondrial (HPROym_no_1_fwd)
   NADP + trans-4-Hydroxy-L-proline → 2 H+ + NADPH + L-1-Pyrroline-3-hydroxy-5-carboxylate  (mitochondrion)
   Genes: PAS_chr2-2_0496

2114. Isocitrate dehydrogenase (NADP+) (ICDHyp_no_1_fwd)
   Isocitrate + NADP → 2-Oxoglutarate + NADPH + CO2  (peroxisome)
   Genes: PAS_chr2-1_0580

2115. inositol-1,4,5-triphosphate 6-kinase, nucleus (MI145P6Kn_no_1_fwd)
   ATP + 1D-myo-Inositol 1,4,5-trisphosphate → ADP + H+ + 1D-myo-Inositol 1,4,5,6-tetrakisphosphate  (nucleus)
   Genes: PAS_chr1-4_0293

2116. inositol-1,4,5,6- tetrakisphosphate 3-kinase, nucleus (MI1456PKn_no_1_fwd)
   ATP + 1D-myo-Inositol 1,4,5,6-tetrakisphosphate → ADP + H+ + 1D-myo-Inositol 1,3,4,5,6-pentakisphosphate  (nucleus)
   Genes: PAS_chr1-4_0293

2117. inositol-1,3,4,5,6-pentakisphosphate 2-kinase, nuclear (MI13456PKn_no_1_fwd)
   ATP + 1D-myo-Inositol 1,3,4,5,6-pentakisphosphate → ADP + H+ + myo-Inositol hexakisphosphate  (nucleus)
   Genes: PAS_chr3_0630

2118. inositol-1,4,5-trisphosphate 3-kinase, nucleus (MI145PKn_no_1_fwd)
   ATP + 1D-myo-Inositol 1,4,5-trisphosphate → ADP + H+ + 1D-myo-Inositol 1,3,4,5-tetrakisphosphate  (nucleus)
   Genes: PAS_chr1-4_0293

2119. inositol-1,3,4,5-triphosphate 6-kinase, nucleus (MI1345PKn_no_1_fwd)
   ATP + 1D-myo-Inositol 1,3,4,5-tetrakisphosphate → ADP + H+ + 1D-myo-Inositol 1,3,4,5,6-pentakisphosphate  (nucleus)
   Genes: PAS_chr1-4_0293

2120. NADH dehydrogenase, mitochondrial (NADH2_u6m_no_1_fwd)
   H+ + NADH + Ubiquinone-6 → NAD+ + Ubiquinol-6  (mitochondrion)
   Genes: PAS_chr1-4_0299

2121. NADH dehydrogenase, mitochondrial (NADH2_u6m_no_2_fwd)
   H+ + NADH + Ubiquinone-6 → NAD+ + Ubiquinol-6  (mitochondrion)
   Genes: PAS_chr3_1119

2122. nucleoside-diphosphatase (ADP) (NDP1_no_1_fwd)
   H2O + ADP → H+ + Phosphate + AMP  (cytoplasm)
   Genes: PAS_chr1-1_0063

2123. nucleoside-diphosphatase (GDP), Golgi (NDP3g_no_1_fwd)
   H2O + GDP → Phosphate + H+ + GMP  (Golgi)
   Genes: PAS_chr4_0021

2124. nicotinate-nucleotide diphosphorylase (carboxylating), mitochondrial (NNDPRm_no_1_fwd)
   2 H+ + 5-Phospho-alpha-D-ribose 1-diphosphate + Quinolinate → Diphosphate + CO2 + Nicotinate D-ribonucleotide  (mitochondrion)
   Genes: PAS_chr3_0915

2125. nitrilase (NTRLASE2_no_1_fwd)
   2 H2O + alpha-Aminopropiononitrile → Ammonium + L-Alanine  (cytoplasm)
   Genes: PAS_chr2-1_0037

2126. nitrilase (NTRLASE2_no_2_fwd)
   2 H2O + alpha-Aminopropiononitrile → Ammonium + L-Alanine  (cytoplasm)
   Genes: PAS_chr2-2_0070

2127. nitrilase (NTRLASE2_no_3_fwd)
   2 H2O + alpha-Aminopropiononitrile → Ammonium + L-Alanine  (cytoplasm)
   Genes: PAS_chr3_0743

2128. nitrilase (NTRLASE3_no_1_fwd)
   2 H2O + gamma-Amino-gamma-cyanobutanoate → Ammonium + L-Glutamate  (cytoplasm)
   Genes: PAS_chr2-1_0037

2129. nitrilase (NTRLASE3_no_2_fwd)
   2 H2O + gamma-Amino-gamma-cyanobutanoate → Ammonium + L-Glutamate  (cytoplasm)
   Genes: PAS_chr2-2_0070

2130. nitrilase (NTRLASE3_no_3_fwd)
   2 H2O + gamma-Amino-gamma-cyanobutanoate → Ammonium + L-Glutamate  (cytoplasm)
   Genes: PAS_chr3_0743

2131. 2-oxo-4-methyl-3-carboxypentanoate decarboxylation (OMCDCm_no_1_fwd)
   H+ + 3-Carboxy-4-methyl-2-oxopentanoate → CO2 + 4-Methyl-2-oxopentanoate  (mitochondrion)
   Genes: PAS_chr4_0248

2132. 3',5'-cyclic-nucleotide phosphodiesterase (PDE3_no_1_fwd)
   H2O + 3',5'-Cyclic IMP → H+ + IMP  (cytoplasm)
   Genes: PAS_FragB_0008

2133. 3',5'-cyclic-nucleotide phosphodiesterase (PDE5_no_1_fwd)
   H2O + 3',5'-Cyclic CMP → H+ + CMP  (cytoplasm)
   Genes: PAS_FragB_0008

2134. Phosphofructokinase (PFK_2_no_1_fwd)
   ATP + D-Tagatose 6-phosphate → H+ + ADP + D-Tagatose 1,6-biphosphate  (cytoplasm)
   Genes: PAS_chr1-4_0047 and PAS_chr2-1_0402

2135. poylamine oxidase (POLYAO2_no_1_fwd)
   H2O + Oxygen + N1-Acetylspermine → H2O2 + 3-Aminopropanal + N1-Acetylspermidine  (cytoplasm)
   Genes: PAS_chr3_0922

2136. polyamine oxidase (POLYAO_no_1_fwd)
   H2O + Oxygen + N1-Acetylspermidine → H2O2 + 3-Aminopropanal + N-Acetylputrescine  (cytoplasm)
   Genes: PAS_chr3_0922

2137. riboflavin kinase, mitochondrial (RBFKm_no_1_fwd)
   ATP + Riboflavin → H+ + ADP + FMN  (mitochondrion)
   Genes: PAS_chr4_0996

2138. ribonucleoside-diphosphate reductase, nuclear (RNDR1n_no_1_fwd)
   ADP + Reduced thioredoxin → H2O + dADP + Oxidized thioredoxin  (nucleus)
   Genes: PAS_chr4_0284

2139. ribonucleoside-diphosphate reductase, nuclear (RNDR1n_no_2_fwd)
   ADP + Reduced thioredoxin → H2O + dADP + Oxidized thioredoxin  (nucleus)
   Genes: PAS_chr4_0197 and PAS_chr1-1_0282

2140. ribonucleoside-diphosphate reductase (GDP), nuclear (RNDR2n_no_1_fwd)
   Reduced thioredoxin + GDP → H2O + Oxidized thioredoxin + dGDP  (nucleus)
   Genes: PAS_chr4_0284

2141. ribonucleoside-diphosphate reductase (GDP), nuclear (RNDR2n_no_2_fwd)
   Reduced thioredoxin + GDP → H2O + Oxidized thioredoxin + dGDP  (nucleus)
   Genes: PAS_chr4_0197 and PAS_chr1-1_0282

2142. ribonucleoside-diphosphate reductase (CDP), nuclear (RNDR3n_no_1_fwd)
   Reduced thioredoxin + CDP → H2O + Oxidized thioredoxin + dCDP  (nucleus)
   Genes: PAS_chr4_0284

2143. ribonucleoside-diphosphate reductase (CDP), nuclear (RNDR3n_no_2_fwd)
   Reduced thioredoxin + CDP → H2O + Oxidized thioredoxin + dCDP  (nucleus)
   Genes: PAS_chr4_0197 and PAS_chr1-1_0282

2144. ribonucleoside-diphosphate reductase (UDP), nuclear (RNDR4n_no_1_fwd)
   UDP + Reduced thioredoxin → H2O + Oxidized thioredoxin + dUDP  (nucleus)
   Genes: PAS_chr4_0284

2145. uridylate kinase (dUMP), nuclear (URIDK2rn_no_1_rvs)
   ADP + dUDP → ATP + dUMP  (nucleus)
   Genes: PAS_chr2-1_0543

2146. uridylate kinase (dUMP), nuclear (URIDK2rn_no_1_fwd)
   ATP + dUMP → ADP + dUDP  (nucleus)
   Genes: PAS_chr2-1_0543

2147. ribonucleoside-diphosphate reductase (UDP), nuclear (RNDR4n_no_2_fwd)
   UDP + Reduced thioredoxin → H2O + Oxidized thioredoxin + dUDP  (nucleus)
   Genes: PAS_chr4_0197 and PAS_chr1-1_0282

2148. ribosylnicotinamide kinase (RNMK_no_1_fwd)
   ATP + N-Ribosylnicotinamide → H+ + ADP + Nicotinamide D-ribonucleotide  (cytoplasm)
   Genes: PAS_chr2-2_0359

2149. nicotinamide-nucleotide adenylyltransferase (NMNAT_no_1_fwd)
   H+ + ATP + Nicotinamide D-ribonucleotide → Diphosphate + NAD+  (cytoplasm)
   Genes: PAS_chr1-4_0181

2150. thiamin diphosphatase, extracellular (THMDPe_no_1_fwd)
   2 H2O + Thiamine diphosphate → 2 Phosphate + H+ + Thiamine  (extracellular)
   Genes: PAS_chr2-1_0103

2151. thiamin phosphatase, extracellular (THMPe_no_1_fwd)
   H2O + Thiamin monophosphate → Phosphate + Thiamine  (extracellular)
   Genes: PAS_chr2-1_0103

2152. L-threonine deaminase, mitochondrial (THRD_Lm_no_1_fwd)
   L-Threonine → Ammonium + 2-Oxobutanoate  (mitochondrion)
   Genes: PAS_chr1-4_0243

2153. UMP kinase, nuclear (UMPKn_no_1_rvs)
   ADP + UDP → ATP + UMP  (nucleus)
   Genes: PAS_chr2-1_0543

2154. UMP kinase, nuclear (UMPKn_no_1_fwd)
   ATP + UMP → ADP + UDP  (nucleus)
   Genes: PAS_chr2-1_0543

2155. xylose reductase (XYLR_no_1_fwd)
   H+ + NADPH + D-Xylose → NADP + Xylitol  (cytoplasm)
   Genes: PAS_chr2-1_0573

2156. xylose reductase (XYLR_no_2_fwd)
   H+ + NADPH + D-Xylose → NADP + Xylitol  (cytoplasm)
   Genes: PAS_chr3_0744

2157. nucleoside-diphosphatase (UDP) (NDP7_no_1_fwd)
   H2O + UDP → H+ + Phosphate + UMP  (cytoplasm)
   Genes: PAS_chr1-1_0063

2158. NAD synthase (nh3), nuclear (NADS1n_no_1_fwd)
   ATP + Ammonium + Deamino-NAD+ → H+ + Diphosphate + AMP + NAD+  (nucleus)
   Genes: PAS_chr4_0233

2159. trans-pentaprenyltranstransferase, mitochondrial (PPTTm_no_1_fwd)
   Isopentenyl diphosphate + All trans Pentaprenyl diphosphate → Diphosphate + all-trans-Hexaprenyl diphosphate  (mitochondrion)
   Genes: PAS_chr4_0819

2160. Hydroxybenzoate octaprenyltransferase, mitochondrial (HBZOPT6m_no_1_fwd)
   4-Hydroxybenzoate + all-trans-Hexaprenyl diphosphate → Diphosphate + 3-Hexaprenyl-4-hydroxybenzoate  (mitochondrion)
   Genes: PAS_chr3_0291

2161. 3-Hexaprenyl-4,5-dihydroxybenzoate hydroxylase, mitochondrial (3OPHB5Hm_no_1_fwd)
   0.5 Oxygen + 3-Hexaprenyl-4-hydroxybenzoate → 3-Hexaprenyl-4,5-dihydroxybenzoate  (mitochondrion)
   Genes: PAS_chr2-2_0303

2162. S-adenosyl-L-methionine:3-hexaprenyl-4,5-dihydroxylate O-methyltransferase, mitochondrial (3DH5HPBMTm_no_1_fwd)
   S-Adenosyl-L-methionine + 3-Hexaprenyl-4,5-dihydroxybenzoate → H+ + S-Adenosyl-L-homocysteine + 3-Hexaprenyl-4-hydroxy-5-methoxybenzoate  (mitochondrion)
   Genes: PAS_chr3_0169

2163. S-Adenosyl-L-methionine:tRNA guanine N2-methyltransferase (TRNAALAMET_no_1_rvs)
   S-Adenosyl-L-homocysteine + tRNA containing N2-methylguanine → tRNA(Ala) + S-Adenosyl-L-methionine  (mitochondrion)
   Genes: PAS_chr2-1_0090

2164. S-Adenosyl-L-methionine:tRNA guanine N2-methyltransferase (TRNAALAMET_no_1_fwd)
   tRNA(Ala) + S-Adenosyl-L-methionine → S-Adenosyl-L-homocysteine + tRNA containing N2-methylguanine  (mitochondrion)
   Genes: PAS_chr2-1_0090

2165. S-Adenosyl-L-methionine:tRNA guanine N2-methyltransferase (TRNAGUAMETm_no_1_rvs)
   S-Adenosyl-L-homocysteine + tRNA containing N2-methylguanine → S-Adenosyl-L-methionine + tRNA guanine  (mitochondrion)
   Genes: PAS_chr2-1_0090

2166. S-Adenosyl-L-methionine:tRNA guanine N2-methyltransferase (TRNAGUAMETm_no_1_fwd)
   S-Adenosyl-L-methionine + tRNA guanine → S-Adenosyl-L-homocysteine + tRNA containing N2-methylguanine  (mitochondrion)
   Genes: PAS_chr2-1_0090

2167. 2-hexaprenyl-3-methyl-5-hydroxy-6-methoxy-1,4-benzoquinone methyltransferase, mitochondrial (2HMHMBQMTm_no_1_fwd)
   S-Adenosyl-L-methionine + 3-demethylubiquinol-6 → Ubiquinol-6 + S-Adenosyl-L-homocysteine  (mitochondrion)
   Genes: PAS_chr3_0169

2168. 2-hexaprenyl-6-methoxy-1,4-benzoquinone methyltransferase, mitochondrial (2HPMBQMTm_no_1_fwd)
   S-Adenosyl-L-methionine + 2-Hexaprenyl-6-methoxy-1,4-benzoquinone → H+ + S-Adenosyl-L-homocysteine + 2-Hexaprenyl-3-methyl-6-methoxy-1,4-benzoquinone  (mitochondrion)
   Genes: PAS_chr2-1_0615

2169. 2-hexaprenyl-3-methyl-6-methoxy-1,4-benzoquinone monooxygenase, mitochondrial (2HPMMBQMOm_no_1_fwd)
   H+ + Oxygen + 2 NADPH + 2-Hexaprenyl-3-methyl-6-methoxy-1,4-benzoquinone → H2O + 2 NADP + 3-demethylubiquinol-6  (mitochondrion)
   Genes: PAS_chr1-1_0169

2170. 2-hexaprenyl-3-methyl-6-methoxy-1,4-benzoquinone monooxygenase, mitochondrial (2HPMMBQMOm_no_2_fwd)
   H+ + Oxygen + 2 NADPH + 2-Hexaprenyl-3-methyl-6-methoxy-1,4-benzoquinone → H2O + 2 NADP + 3-demethylubiquinol-6  (mitochondrion)
   Genes: PAS_chr2-2_0303

2171. 2-hexaprenyl-6-methoxy-1,4-benzoquinone methyltransferase, mitochondrial (2HPMBQMTm_no_2_fwd)
   S-Adenosyl-L-methionine + 2-Hexaprenyl-6-methoxy-1,4-benzoquinone → H+ + S-Adenosyl-L-homocysteine + 2-Hexaprenyl-3-methyl-6-methoxy-1,4-benzoquinone  (mitochondrion)
   Genes: PAS_chr2-1_0763

2172. 2-hexaprenyl-6-methoxy-1,4-benzoquinone methyltransferase, mitochondrial (2HPMBQMTm_no_3_fwd)
   S-Adenosyl-L-methionine + 2-Hexaprenyl-6-methoxy-1,4-benzoquinone → H+ + S-Adenosyl-L-homocysteine + 2-Hexaprenyl-3-methyl-6-methoxy-1,4-benzoquinone  (mitochondrion)
   Genes: PAS_chr1-1_0169

2173. phospholipase B (phosphatidylinositol), yeast-specific (extracellular) (PLBP1I_PPe_no_1_fwd)
   2 H2O + phosphatidyl-1D-myo-inositol, yeast-specific → 2 H+ + 2 Average fatty acid + sn-Glycero-3-phospho-1-inositol  (extracellular)
   Genes: PAS_chr4_0153

2174. glucan 1,4-alpha-glucosidase, vacuole (GLCGSDv_no_1_fwd)
   H2O + Glycogen → D-Glucose  (vacuole)
   Genes: PAS_chr4_0579

2175. aldehyde dehydrogenase (2-methylbutanol, NAD), mitochondrial (ALCD22xim_no_1_fwd)
   H+ + NADH + 2-Methylbutanal → NAD+ + 2-methyl-1-butanol  (mitochondrion)
   Genes: PAS_chr2-1_0472

2176. aldehyde dehydrogenase (isobutyl alcohol, NAD), mitochondrial (ALCD23xim_no_1_fwd)
   H+ + NADH + 2-methylpropanal → NAD+ + Isobutyl alcohol  (mitochondrion)
   Genes: PAS_chr2-1_0472

2177. aldehyde dehydrogenase (isoamyl alcohol, NAD), mitochondrial (ALCD24xim_no_1_fwd)
   H+ + NADH + 3-Methylbutanal → NAD+ + Isoamyl alcohol  (mitochondrion)
   Genes: PAS_chr2-1_0472

2178. aldehyde dehydrogenase (2-phenylethanol, NAD), mitochondrial (ALCD25xim_no_1_fwd)
   H+ + NADH + Phenylacetaldehyde → NAD+ + 2-Phenylethanol  (mitochondrion)
   Genes: PAS_chr2-1_0472

2179. aldehyde dehydrogenase (tryptophol, NAD), mitochondrial (ALCD26xim_no_1_fwd)
   H+ + NADH + Indole-3-acetaldehyde → NAD+ + Indole-3-ethanol  (mitochondrion)
   Genes: PAS_chr2-1_0472

2180. CoA hydrolase (peroxisomal) (COAHLp_no_1_fwd)
   H2O + CoA → 2 H+ + Adenosine 3',5'-bisphosphate + Pantetheine 4'-phosphate  (peroxisome)
   Genes: PAS_chr3_0578

2181. phosphatidylinositol 4-kinase, nuclear, yeast-specifc (PIN4Kn_PP_no_1_fwd)
   ATP + phosphatidyl-1D-myo-inositol, yeast-specific → ADP + H+ + 1-Phosphatidyl-1D-myo-inositol 4-phosphate  (nucleus)
   Genes: PAS_chr1-4_0380

2182. sphingoid base-phosphate phosphatase (phytosphingosine 1-phosphate), endoplasmic reticulum (SBPP2er_no_1_fwd)
   H2O + Phytosphingosine 1-phosphate → Phosphate + Phytosphingosine  (endoplasmic reticulum)
   Genes: PAS_chr3_0597